One subsystem of Agrobacterium tumefaciens str. C58 (ModelSEED/ProjectNotebooks), a genome-scale metabolic model of Agrobacterium fabrum str. C58: 15 reactions and 10 genes.
The model file names no subsystems; reactions are grouped by the subsystem or pathway that their identifiers have in BiGG, VMH, KEGG or MetaCyc, so a group may be only a fragment of its pathway.

reaction | equation | compartment | EC | gene rule | PMID
GTP 7,8-8,9-dihydrolase | H2O + GTP -> Formamidopyrimidine nucleoside triphosphate | cytosol | 3.5.4.16 | peg_111 | -
Formamidopyrimidine nucleoside triphosphate 7,8-8,9-dihydrolase | H2O + Formamidopyrimidine nucleoside triphosphate <-> Formate + 2,5-Diaminopyrimidine nucleoside triphosphate + H+ | cytosol | 3.5.4.16 | peg_111 | -
GTP 7,8-8,9-dihydrolase | 2,5-Diaminopyrimidine nucleoside triphosphate <-> 2,5-Diamino-6-(5'-triphosphoryl-3',4'-trihydroxy-2'-oxopentyl)- amino-4-oxopyrimidine | cytosol | 3.5.4.16 | peg_111 | -
2-Amino-4-hydroxy-6-(erythro-1,2,3-trihydroxypropyl) | 2,5-Diamino-6-(5'-triphosphoryl-3',4'-trihydroxy-2'-oxopentyl)- amino-4-oxopyrimidine -> H2O + 7,8-Dihydroneopterin 3'-triphosphate | cytosol | 3.5.4.16 | peg_111 | -
2-Amino-4-hydroxy-6-(erythro-1,2,3-trihydroxypropyl) | 3 H2O + 7,8-Dihydroneopterin 3'-triphosphate -> 3 H+ + 3 Phosphate + Dihydroneopterin | cytosol | 3.1.3.1 | peg_551 | -
2-Amino-4-hydroxy-6-(D-erythro-1,2,3-trihydroxypropyl)-7,8- | Dihydroneopterin <-> Glycolaldehyde + 6-hydroxymethyl dihydropterin | cytosol | 4.1.2.25 | peg_1694 | -
ATP:2-amino-4-hydroxy-6-hydroxymethyl-7,8-dihydropteridine | ATP + 6-hydroxymethyl dihydropterin <-> 2-Amino-4-hydroxy-6-hydroxymethyl-7-8-dihydropteridinediphosphate + AMP | cytosol | 2.7.6.3 | peg_1695 | -
2-Amino-4-hydroxy-6-hydroxymethyl-7,8-dihydropteridine- | ABEE + 2-Amino-4-hydroxy-6-hydroxymethyl-7-8-dihydropteridinediphosphate -> PPi + Dihydropteroate | cytosol | 2.5.1.15 | peg_1693 | -
7,8-dihydropteroate:L-glutamate ligase (ADP-forming) | Dihydropteroate + L-Glutamate + ATP -> ADP + H+ + Dihydrofolate + Phosphate | cytosol | 6.3.2.12, 6.3.2.17 | peg_621 | -
2-Amino-4-hydroxy-6-hydroxymethyl-7,8-dihydropteridine:4- | ABEE + 6-hydroxymethyl dihydropterin <-> H2O + Dihydropteroate | cytosol | 2.5.1.15 | peg_1693 | -
chorismate:L-glutamine aminotransferase | Chorismate + L-Glutamine <-> ADC + L-Glutamate | cytosol | 2.6.1.85 | peg_2221 or peg_2723 | -
Tetrahydrofolate:L-glutamate gamma-ligase (ADP-forming) | Tetrahydrofolate + L-Glutamate + ATP -> ADP + H+ + THF-L-glutamate + Phosphate | cytosol | 6.3.2.17 | peg_621 | -
4-amino-4-deoxychorismate pyruvate-lyase | ADC -> ABEE + H+ + Pyruvate | cytosol | 4.1.3.38 | peg_2910 | -
NADH:6,7-dihydropteridine oxidoreductase | NADH + Dihydrobiopterin + H+ <-> Tetrahydrobiopterin + NAD | cytosol | 1.5.1.34, 1.6.99.7 | peg_4237 | -
NADPH:6,7-dihydropteridine oxidoreductase | NADPH + Dihydrobiopterin + H+ <-> NADP + Tetrahydrobiopterin | cytosol | 1.5.1.34 | peg_4237 | -

Genes: peg_111, peg_2910, peg_1695, peg_1694, peg_621, peg_2221, peg_2723, peg_1693, peg_4237, peg_551

Subsystem: Folate biosynthesis